BOFsensitivity_Yl (jdtibochab/sensitivityAnalysis): Glycerolipid metabolism
Organism: Yarrowia lipolytica CLIB122
19 reactions and 26 genes.

reaction | equation | compartment | EC | gene rule | PMID
ALCD19y: alcohol dehydrogenase (glycerol, NADP) | H+ + NADPH + D-Glyceraldehyde -> NADP+ + Glycerol | cytosol | 1.1.1.2, 1.1.1.21, 1.1.1.372 | YALI0A15906g or YALI0B07117g or YALI0B21780g or YALI0C09119g or YALI0C13508g or YALI0D04092g or YALI0E18348g or YALI0F06974g or YALI0F18590g or YALI0D07634g | -
GLYCDy: glycerol dehydrogenase (NADP-dependent) | NADP+ + Glycerol -> H+ + NADPH + Dihydroxyacetone | cytosol | 1.1.1.156 | YALI0A15906g or YALI0B07117g or YALI0B21780g or YALI0C09119g or YALI0C13508g or YALI0D04092g or YALI0E18348g or YALI0F06974g or YALI0F18590g | -
DHAK: dihydroxyacetone kinase | ATP + Dihydroxyacetone -> H+ + ADP + Dihydroxyacetone phosphate | cytosol | 2.7.1.29 | YALI0F09273g or YALI0E20691g | -
GLYK: glycerol kinase | ATP + Glycerol -> H+ + ADP + Glycerol 3-phosphate | cytosol | 2.7.1.30 | YALI0F00484g | -
496: glycerol-3-phosphate/dihydroxyacetone phosphate acyltransferase | Acyl-CoA + Glycerol 3-phosphate -> CoA + 1 Acyl sn glycerol 3 phosphate C1920H3622O700P100 | lysosome | - | YALI0C00209g | -
3224g: DGPP phosphatase | H2O + 1,2-diacylglycerol 3-diphosphate -> H+ + Phosphate + Phosphatidate | compartment w | - | YALI0B14531g | -
337u_1: diacylglycerol pyrophosphate phosphatase | H2O + Phosphatidate -> Phosphate + diglyceride_ActiveX VT | compartment w | - | YALI0B14531g | -
3304g: DAG lipase, mitochondrion | H2O + diglyceride_ActiveX VT -> H+ + 1-monoglyceride + fatty acid | mitochondrion | - | YALI0E31515g | -
337u: diacylglycerol pyrophosphate phosphatase | Phosphatidate + H2O -> H+ + Phosphate + diglyceride_ActiveX VT | compartment s | - | YALI0D27016g | -
2948g: PC diacylglycerol acyltransferase | H+ + Phosphatidylcholine + diglyceride_ActiveX VT <-> Triglyceride + 1 Acyl sn glycerol 3 phosphocholine yeast specific C2420H4922N100O700P100 | compartment s | - | YALI0E16797g | -
336u_1: diacylglycerol acyltransferase | H+ + Acyl-CoA + diglyceride_ActiveX VT -> CoA + Triglyceride | compartment s | - | YALI0E32769g | - Closed in the default model.
337u_2: diacylglycerol pyrophosphate phosphatase | H2O [mitochondrial intermembrane space] + Phosphatidate [mitochondrial intermembrane space] -> H+ [lysosome] + Phosphate [mitochondrial intermembrane space] + diglyceride_ActiveX VT [mitochondrial intermembrane space] | several | - | YALI0B14531g | - Closed in the default model.
iNL2010: extracellular tributyrin hydrolysis | H2O + tributyrin -> Butyrate (n-C4:0) + dibutyrin | extracellular space | - | YALI0A20350g | -
iNL2011: extracellular dibutyrin hydrolysis | H2O + dibutyrin -> Butyrate (n-C4:0) + monobutyrate | extracellular space | - | YALI0A20350g | -
iNL2012: extracellular monobutyrate hydrolysis | H2O + monobutyrate -> Glycerol + Butyrate (n-C4:0) | extracellular space | - | YALI0D19184g and YALI0B09361g | -
1053u: triacylglycerol lipase | H2O + Triglyceride -> 2 H+ + fatty acid + diglyceride_ActiveX VT | lysosome | - | YALI0D17534g or YALI0F10010g | -
3296g: DAG lipase, lipid particle | H2O + diglyceride_ActiveX VT -> fatty acid + 1-monoglyceride | lysosome | - | YALI0D16379g | -
3308g: MAG lipase | H2O + 1-monoglyceride -> H+ + Glycerol + fatty acid | lysosome | - | YALI0C14520g | -
336u: diacylglycerol acyltransferase | Acyl-CoA + H+ + diglyceride_ActiveX VT <-> CoA + Triglyceride | lysosome | - | YALI0E32769g | -